A KEGG organism pathway
Organism: Streptococcus suis P1/7 (serotype 2) (Prokaryotes > Bacteria > Bacilli > Streptococcus)
Genes are placed on KEGG's reference pathway by orthology. The organism may not use every step.

## Reaction sequence 1
1. ADP => dADP. dADP + Thioredoxin disulfide + H2O <=> Thioredoxin + ADP (R02017, EC 1.17.4.1). Catalysed by ribonucleoside-diphosphate reductase alpha chain: SSU1044; ribonucleoside-diphosphate reductase beta chain: SSU1046.
2. dADP <=> dATP. ATP + dADP <=> ADP + dATP (R01137, EC 2.7.4.6). Catalysed by nucleoside-diphosphate kinase: ndk (SSU0783).
3. New starting compound: GDP => dGDP. dGDP + Thioredoxin disulfide + H2O <=> GDP + Thioredoxin (R02019, EC 1.17.4.1). Catalysed by ribonucleoside-diphosphate reductase alpha chain: SSU1044; ribonucleoside-diphosphate reductase beta chain: SSU1046.
4. dGDP <=> dGTP. ATP + dGDP <=> ADP + dGTP (R01857, EC 2.7.4.6). Catalysed by nucleoside-diphosphate kinase: ndk.
5. New starting compound: CDP => dCDP. dCDP + Thioredoxin disulfide + H2O <=> Thioredoxin + CDP (R02024, EC 1.17.4.1). Catalysed by ribonucleoside-diphosphate reductase alpha chain: SSU1044; ribonucleoside-diphosphate reductase beta chain: SSU1046.
6. dCDP <=> dCTP. ATP + dCDP <=> ADP + dCTP (R02326, EC 2.7.4.6). Catalysed by nucleoside-diphosphate kinase: ndk.
7. New starting compound: UDP <=> dUDP. dUDP + Thioredoxin disulfide + H2O <=> Thioredoxin + UDP (R02018, EC 1.17.4.1). Catalysed by ribonucleoside-diphosphate reductase alpha chain: SSU1044; ribonucleoside-diphosphate reductase beta chain: SSU1046.
8. dUDP <=> dUTP. ATP + dUDP <=> ADP + dUTP (R02331, EC 2.7.4.6). Catalysed by nucleoside-diphosphate kinase: ndk.

## Reaction sequence 2
1. UDP <=> dUDP. Reaction R02018 (SSU1044, SSU1046), as in step 7 of reaction sequence 1.
2. dUDP <=> dUTP. Reaction R02331 (ndk), as in step 8 of reaction sequence 1.
3. dUTP => dUMP. dUTP + H2O <=> dUMP + Diphosphate (R02100, EC 3.6.1.23). Catalysed by dUTP diphosphatase: SSU1823.
4. dUMP => dTMP. dUMP + 5,10-Methylenetetrahydrofolate <=> Dihydrofolate + dTMP (R02101, EC 2.1.1.45). Catalysed by thymidylate synthase: thyA (SSU0778).
5. dTMP => dTDP. ATP + dTMP <=> ADP + dTDP (R02094, EC 2.7.4.9). Catalysed by dTMP kinase: tmk (SSU0617).
6. dTDP <=> dTTP. ATP + dTDP <=> ADP + dTTP (R02093, EC 2.7.4.6). Catalysed by nucleoside-diphosphate kinase: ndk.

## Reaction sequence 3
1. IMP => Xanthosine 5'-phosphate. IMP + NAD+ + H2O <=> Xanthosine 5'-phosphate + NADH + H+ (R01130, EC 1.1.1.205). Catalysed by IMP dehydrogenase: guaB (SSU1960).
2. Xanthosine 5'-phosphate => GMP. ATP + Xanthosine 5'-phosphate + Ammonia <=> AMP + Diphosphate + GMP (R01230, EC 6.3.5.2). Catalysed by GMP synthase (glutamine-hydrolysing): guaA (SSU0816). Alternatively: ATP + Xanthosine 5'-phosphate + L-Glutamine + H2O <=> AMP + Diphosphate + GMP + L-Glutamate (R01231, EC 6.3.5.2). Catalysed by GMP synthase (glutamine-hydrolysing): guaA.
3. GMP <=> GDP. ATP + GMP <=> ADP + GDP (R00332, EC 2.7.4.8). Catalysed by guanylate kinase: gmk (SSU0378).
4. GDP <=> GTP. ATP + GDP <=> ADP + GTP (R00330, EC 2.7.4.6). Catalysed by nucleoside-diphosphate kinase: ndk.

## Reaction sequence 4
1. UMP <=> UDP. ATP + UMP <=> ADP + UDP (R00158, EC 2.7.4.22). Catalysed by uridylate kinase: pyrH (SSU1160).
2. UDP <=> UTP. ATP + UDP <=> ADP + UTP (R00156, EC 2.7.4.6). Catalysed by nucleoside-diphosphate kinase: ndk.
3. UTP => CTP. ATP + UTP + Ammonia <=> ADP + Orthophosphate + CTP (R00571, EC 6.3.4.2). Catalysed by CTP synthase: pyrG (SSU0311). Alternatively: ATP + UTP + L-Glutamine + H2O <=> ADP + Orthophosphate + CTP + L-Glutamate (R00573, EC 6.3.4.2). Catalysed by CTP synthase: pyrG.
4. CTP <=> CDP. ATP + CDP <=> ADP + CTP (R00570, EC 2.7.4.6). Catalysed by nucleoside-diphosphate kinase: ndk.

## Reaction sequence 5
1. IMP => N6-(1,2-Dicarboxyethyl)-AMP. GTP + IMP + L-Aspartate <=> GDP + Orthophosphate + N6-(1,2-Dicarboxyethyl)-AMP (R01135, EC 6.3.4.4). Catalysed by adenylosuccinate synthase: purA (SSU1758).
2. N6-(1,2-Dicarboxyethyl)-AMP => AMP. N6-(1,2-Dicarboxyethyl)-AMP <=> Fumarate + AMP (R01083, EC 4.3.2.2). Catalysed by adenylosuccinate lyase: purB (SSU0037).
3. AMP <=> ADP. ATP + AMP <=> 2 ADP (R00127, EC 2.7.4.3). Catalysed by adenylate kinase: adk (SSU0094).
4. ADP <=> ATP. ATP + NDP <=> ADP + Nucleoside triphosphate (R00331, EC 2.7.4.6). Catalysed by nucleoside-diphosphate kinase: ndk.

## Reaction sequence 6 (genes listed for only part of it)
1. AMP => IMP. Reaction R00181. No gene is listed for this step.
2. IMP => Inosine. IMP + H2O <=> Inosine + Orthophosphate (R01126, EC 3.1.3.5). Catalysed by 5'-nucleotidase: SSU1355; 2',3'-cyclic-nucleotide 2'-phosphodiesterase / 3'-nucleotidase / 5'-nucleotidase: sntC (SSU0860); 5'-nucleotidase / UDP-sugar diphosphatase: SSU1901.
3. From the substrate of step 1: AMP => Adenosine. AMP + H2O <=> Adenosine + Orthophosphate (R00183, EC 3.1.3.5). Catalysed by 5'-nucleotidase: SSU1355; 2',3'-cyclic-nucleotide 2'-phosphodiesterase / 3'-nucleotidase / 5'-nucleotidase: sntC; 5'-nucleotidase / UDP-sugar diphosphatase: SSU1901.
4. Adenosine => Inosine. Adenosine + H2O <=> Inosine + Ammonia (R01560, EC 3.5.4.4). Catalysed by adenosine deaminase: SSU0489.
5. Inosine <=> Hypoxanthine. Inosine + Orthophosphate <=> Hypoxanthine + alpha-D-Ribose 1-phosphate (R01863, EC 2.4.2.1). Catalysed by purine-nucleoside phosphorylase: punA (SSU1267); purine-nucleoside phosphorylase: deoD (SSU1266).
6. Hypoxanthine => Xanthine. Reaction R01768 or R01769. No gene is listed for this step.
7. Xanthine => Urate. Reaction R02103 or R02107. No gene is listed for this step.

## Reaction sequence 7 (genes listed for only part of it)
1. GMP => Guanosine. GMP + H2O <=> Guanosine + Orthophosphate (R01227, EC 3.1.3.5). Catalysed by 5'-nucleotidase: SSU1355; 2',3'-cyclic-nucleotide 2'-phosphodiesterase / 3'-nucleotidase / 5'-nucleotidase: sntC; 5'-nucleotidase / UDP-sugar diphosphatase: SSU1901.
2. Guanosine <=> Guanine. Guanosine + Orthophosphate <=> Guanine + alpha-D-Ribose 1-phosphate (R02147, EC 2.4.2.1). Catalysed by purine-nucleoside phosphorylase: punA; purine-nucleoside phosphorylase: deoD.
3. Guanine => Xanthine. Reaction R01676. No gene is listed for this step.
4. Xanthine => Urate. Reaction R02103 or R02107. No gene is listed for this step.

## Further reactions
Adenine <=> AMP. AMP + Diphosphate <=> Adenine + 5-Phospho-alpha-D-ribose 1-diphosphate (R00190, EC 2.4.2.7). Catalysed by adenine phosphoribosyltransferase: apt (SSU1139).
Hypoxanthine => IMP. IMP + Diphosphate <=> Hypoxanthine + 5-Phospho-alpha-D-ribose 1-diphosphate (R01132, EC 2.4.2.8). Catalysed by hypoxanthine phosphoribosyltransferase: hpt (SSU0014).
GMP => IMP. IMP + Ammonia + NADP+ <=> GMP + NADPH + H+ (R01134, EC 1.7.1.7). Catalysed by GMP reductase: SSU0760.
dGTP => Deoxyguanosine. dGTP + H2O <=> Deoxyguanosine + Triphosphate (R01856, EC 3.1.5.1). Catalysed by dGTPase: SSU0327.
dGMP => Deoxyguanosine. dGMP + H2O <=> Deoxyguanosine + Orthophosphate (R01968, EC 3.1.3.5). Catalysed by 5'-nucleotidase: SSU1355; 2',3'-cyclic-nucleotide 2'-phosphodiesterase / 3'-nucleotidase / 5'-nucleotidase: sntC; 5'-nucleotidase / UDP-sugar diphosphatase: SSU1901.
Deoxyguanosine <=> Guanine. Deoxyguanosine + Orthophosphate <=> Guanine + 2-Deoxy-D-ribose 1-phosphate (R01969, EC 2.4.2.1). Catalysed by purine-nucleoside phosphorylase: punA; purine-nucleoside phosphorylase: deoD.
Guanine => GMP. GMP + Diphosphate <=> Guanine + 5-Phospho-alpha-D-ribose 1-diphosphate (R01229, EC 2.4.2.8). Catalysed by hypoxanthine phosphoribosyltransferase: hpt.
dGMP <=> dGDP. ATP + dGMP <=> ADP + dGDP (R02090, EC 2.7.4.8). Catalysed by guanylate kinase: gmk.
Uracil => UMP. UMP + Diphosphate <=> Uracil + 5-Phospho-alpha-D-ribose 1-diphosphate (R00966, EC 2.4.2.9). Catalysed by uracil phosphoribosyltransferase: upp (SSU1367); pyrimidine operon attenuation protein / uracil phosphoribosyltransferase: pyrR (SSU0735).
UMP => Uridine. UMP + H2O <=> Uridine + Orthophosphate (R00963, EC 3.1.3.5, 3.1.3.-). Catalysed by 5'-nucleotidase: SSU1355; 2',3'-cyclic-nucleotide 2'-phosphodiesterase / 3'-nucleotidase / 5'-nucleotidase: sntC; 5'-nucleotidase / UDP-sugar diphosphatase: SSU1901; pyrimidine 5'-nucleotidase: SSU0694.
Uridine => UMP. ATP + Uridine <=> ADP + UMP (R00964, EC 2.7.1.48). Catalysed by uridine kinase: udk (SSU1445).
Uridine => UMP. GTP + Uridine <=> GDP + UMP (R00968, EC 2.7.1.48). Catalysed by uridine kinase: udk.
Uridine <=> Uracil. Uridine + Orthophosphate <=> Uracil + alpha-D-Ribose 1-phosphate (R01876, EC 2.4.2.2, 2.4.2.3). Catalysed by pyrimidine-nucleoside phosphorylase: deoA (SSU0937); uridine phosphorylase: SSU0689.
CMP => Cytidine. CMP + H2O <=> Cytidine + Orthophosphate (R00511, EC 3.1.3.5, 3.1.3.-). Catalysed by 5'-nucleotidase: SSU1355; 2',3'-cyclic-nucleotide 2'-phosphodiesterase / 3'-nucleotidase / 5'-nucleotidase: sntC; 5'-nucleotidase / UDP-sugar diphosphatase: SSU1901; pyrimidine 5'-nucleotidase: SSU0694.
Cytidine => CMP. ATP + Cytidine <=> ADP + CMP (R00513, EC 2.7.1.48). Catalysed by uridine kinase: udk.
CMP <=> CDP. ATP + CMP <=> ADP + CDP (R00512, EC 2.7.4.25). Catalysed by CMP/dCMP kinase: cmk (SSU1107).
Cytidine => CMP. GTP + Cytidine <=> GDP + CMP (R00517, EC 2.7.1.48). Catalysed by uridine kinase: udk.
Cytidine => Uridine. Cytidine + H2O <=> Uridine + Ammonia (R01878, EC 3.5.4.5). Catalysed by cytidine deaminase: cdd (SSU0935).
Cytidine <=> Cytosine. Cytidine + Orthophosphate <=> Cytosine + alpha-D-Ribose 1-phosphate (R02296, EC 2.4.2.2). Catalysed by pyrimidine-nucleoside phosphorylase: deoA.
dCMP => dUMP. dCMP + H2O <=> dUMP + Ammonia (R01663, EC 3.5.4.12). Catalysed by dCMP deaminase: SSU1436.
dUMP => dUDP. ATP + dUMP <=> ADP + dUDP (R02098, EC 2.7.4.9). Catalysed by dTMP kinase: tmk.
dUMP => Deoxyuridine. dUMP + H2O <=> Deoxyuridine + Orthophosphate (R02102, EC 3.1.3.5, 3.1.3.-). Catalysed by 5'-nucleotidase: SSU1355; 2',3'-cyclic-nucleotide 2'-phosphodiesterase / 3'-nucleotidase / 5'-nucleotidase: sntC; 5'-nucleotidase / UDP-sugar diphosphatase: SSU1901; pyrimidine 5'-nucleotidase: SSU0694.
Deoxyuridine => dUMP. ATP + Deoxyuridine <=> ADP + dUMP (R02099, EC 2.7.1.21). Catalysed by thymidine kinase: tdk (SSU0789).
dCMP => Deoxycytidine. dCMP + H2O <=> Deoxycytidine + Orthophosphate (R01664, EC 3.1.3.5, 3.1.3.-). Catalysed by 5'-nucleotidase: SSU1355; 2',3'-cyclic-nucleotide 2'-phosphodiesterase / 3'-nucleotidase / 5'-nucleotidase: sntC; 5'-nucleotidase / UDP-sugar diphosphatase: SSU1901; pyrimidine 5'-nucleotidase: SSU0694.
dCMP <=> dCDP. ATP + dCMP <=> ADP + dCDP (R01665, EC 2.7.4.25). Catalysed by CMP/dCMP kinase: cmk.
Deoxycytidine => Deoxyuridine. Deoxycytidine + H2O <=> Deoxyuridine + Ammonia (R02485, EC 3.5.4.5). Catalysed by cytidine deaminase: cdd.
dTMP => Thymidine. dTMP + H2O <=> Thymidine + Orthophosphate (R01569, EC 3.1.3.5, 3.1.3.-). Catalysed by 5'-nucleotidase: SSU1355; 2',3'-cyclic-nucleotide 2'-phosphodiesterase / 3'-nucleotidase / 5'-nucleotidase: sntC; 5'-nucleotidase / UDP-sugar diphosphatase: SSU1901; pyrimidine 5'-nucleotidase: SSU0694.
Thymidine => dTMP. ATP + Thymidine <=> ADP + dTMP (R01567, EC 2.7.1.21). Catalysed by thymidine kinase: tdk.
Thymidine <=> Thymine. Thymidine + Orthophosphate <=> Thymine + 2-Deoxy-D-ribose 1-phosphate (R01570, EC 2.4.2.2). Catalysed by pyrimidine-nucleoside phosphorylase: deoA.
dTTP => dTMP. dTTP + H2O <=> dTMP + Diphosphate (R11323, EC 3.6.1.-). Catalysed by nucleoside triphosphate pyrophosphatase: SSU0859.
Adenosine <=> Adenine. Adenosine + Orthophosphate <=> Adenine + alpha-D-Ribose 1-phosphate (R01561, EC 2.4.2.1). Catalysed by purine-nucleoside phosphorylase: punA; purine-nucleoside phosphorylase: deoD.
Xanthine => Xanthosine 5'-phosphate. Xanthosine 5'-phosphate + Diphosphate <=> Xanthine + 5-Phospho-alpha-D-ribose 1-diphosphate (R02142, EC 2.4.2.8). Catalysed by hypoxanthine phosphoribosyltransferase: hpt.
Xanthosine 5'-phosphate => Xanthosine. Xanthosine 5'-phosphate + H2O <=> Xanthosine + Orthophosphate (R02719, EC 3.1.3.5). Catalysed by 5'-nucleotidase: SSU1355; 2',3'-cyclic-nucleotide 2'-phosphodiesterase / 3'-nucleotidase / 5'-nucleotidase: sntC; 5'-nucleotidase / UDP-sugar diphosphatase: SSU1901.
Xanthosine <=> Xanthine. Xanthosine + Orthophosphate <=> Xanthine + alpha-D-Ribose 1-phosphate (R02297, EC 2.4.2.1). Catalysed by purine-nucleoside phosphorylase: punA; purine-nucleoside phosphorylase: deoD.
ATP => dATP. ATP + Formate <=> dATP + CO2 + H2O (R11634, EC 1.1.98.6). Catalysed by ribonucleoside-triphosphate reductase (formate): nrdD (SSU1903).
GTP => dGTP. GTP + Formate <=> dGTP + CO2 + H2O (R11633, EC 1.1.98.6). Catalysed by ribonucleoside-triphosphate reductase (formate): nrdD.
UTP => UMP. UTP + H2O <=> UMP + Diphosphate (R00662, EC 3.6.1.-). Catalysed by nucleoside triphosphate pyrophosphatase: SSU0859.
UTP => dUTP. UTP + Formate <=> dUTP + CO2 + H2O (R11635, EC 1.1.98.6). Catalysed by ribonucleoside-triphosphate reductase (formate): nrdD.
CTP => CMP. CTP + H2O <=> CMP + Diphosphate (R00515, EC 3.6.1.-). Catalysed by nucleoside triphosphate pyrophosphatase: SSU0859.
CTP => dCTP. CTP + Formate <=> dCTP + CO2 + H2O (R11636, EC 1.1.98.6). Catalysed by ribonucleoside-triphosphate reductase (formate): nrdD.
XTP => Xanthosine 5'-phosphate. XTP + H2O <=> Xanthosine 5'-phosphate + Diphosphate (R02720, EC 3.6.1.66). Catalysed by XTP/dITP diphosphohydrolase: SSU1516.
dIDP <=> dITP. ATP + dIDP <=> ADP + dITP (R03530, EC 2.7.4.6). Catalysed by nucleoside-diphosphate kinase: ndk.
dITP => 2'-Deoxyinosine 5'-phosphate. dITP + H2O <=> 2'-Deoxyinosine 5'-phosphate + Diphosphate (R03531, EC 3.6.1.66). Catalysed by XTP/dITP diphosphohydrolase: SSU1516.
2'-Deoxyinosine 5'-phosphate => Deoxyinosine. 2'-Deoxyinosine 5'-phosphate + H2O <=> Deoxyinosine + Orthophosphate (R12958, EC 3.1.3.5). Catalysed by 5'-nucleotidase: SSU1355; 2',3'-cyclic-nucleotide 2'-phosphodiesterase / 3'-nucleotidase / 5'-nucleotidase: sntC; 5'-nucleotidase / UDP-sugar diphosphatase: SSU1901.
Deoxyinosine <=> Hypoxanthine. Deoxyinosine + Orthophosphate <=> Hypoxanthine + 2-Deoxy-D-ribose 1-phosphate (R02748, EC 2.4.2.1). Catalysed by purine-nucleoside phosphorylase: punA; purine-nucleoside phosphorylase: deoD.
IDP <=> ITP. ATP + IDP <=> ADP + ITP (R00722, EC 2.7.4.6). Catalysed by nucleoside-diphosphate kinase: ndk.
dAMP <=> dADP. ATP + dAMP <=> ADP + dADP (R01547, EC 2.7.4.3). Catalysed by adenylate kinase: adk.
dAMP => Deoxyadenosine. dAMP + H2O <=> Deoxyadenosine + Orthophosphate (R02088, EC 3.1.3.5). Catalysed by 5'-nucleotidase: SSU1355; 2',3'-cyclic-nucleotide 2'-phosphodiesterase / 3'-nucleotidase / 5'-nucleotidase: sntC; 5'-nucleotidase / UDP-sugar diphosphatase: SSU1901.
Deoxyadenosine => Deoxyinosine. Deoxyadenosine + H2O <=> Deoxyinosine + Ammonia (R02556, EC 3.5.4.4). Catalysed by adenosine deaminase: SSU0489.
Deoxyadenosine <=> Adenine. Deoxyadenosine + Orthophosphate <=> Adenine + 2-Deoxy-D-ribose 1-phosphate (R02557, EC 2.4.2.1). Catalysed by purine-nucleoside phosphorylase: punA; purine-nucleoside phosphorylase: deoD.

This pathway is Nucleotide metabolism - Streptococcus suis P1/7 (serotype 2).
KEGG pathway ssi01232
Class: Pathway map

## Modules complete in this genome
Adenine ribonucleotide biosynthesis, IMP => ADP,ATP (M00049)
Guanine ribonucleotide biosynthesis, IMP => GDP,GTP (M00050)
Pyrimidine ribonucleotide biosynthesis, UMP => UDP/UTP,CDP/CTP (M00052)
Deoxyribonucleotide biosynthesis, ADP/GDP/CDP/UDP => dATP/dGTP/dCTP/dUTP (M00053)
Pyrimidine deoxyribonucleotide biosynthesis, UDP => dTTP (M00938)
